EMBL GEMs Pseudomonas stutzeri CGMCC 1 1803: Histidine metabolism
Organism: Pseudomonas stutzeri CGMCC 1 1803
11 reactions and 15 genes.
The model file names no subsystems; reactions are grouped by the subsystem or pathway that their identifiers have in BiGG, VMH, KEGG or MetaCyc, so a group may be only a fragment of its pathway.

1. Allantoate amidinohydrolase  reversible, EC 3.5.3.4
   Allantoate + H2O <=> (-)-Ureidoglycolate + Urea  (cytosol)
   Genes: WP_013983691.1

2. Phosphoribosylpyrophosphate synthetase, EC 2.7.6.1
   ATP + Alpha-D-Ribose 5-phosphate <=> AMP + H+ + 5-Phospho-alpha-D-ribose 1-diphosphate  (cytosol)
   Genes: WP_003294564.1 or WP_013981762.1 or WP_013982792.1

3. ATP phosphoribosyltransferase, EC 2.4.2.17
   ATP + 5-Phospho-alpha-D-ribose 1-diphosphate => Diphosphate + 1-(5-Phosphoribosyl)-ATP  (cytosol)
   Genes: WP_013981935.1

4. Phosphoribosyl-ATP pyrophosphatase, EC 3.6.1.31
   H2O + 1-(5-Phosphoribosyl)-ATP => H+ + Diphosphate + 1-(5-Phosphoribosyl)-AMP  (cytosol)
   Genes: WP_011911574.1

5. Phosphoribosyl-AMP cyclohydrolase, EC 3.5.4.19
   H2O + 1-(5-Phosphoribosyl)-AMP => 1-(5-Phosphoribosyl)-5-[(5-phosphoribosylamino)methylideneamino]imidazole-4-carboxamide  (cytosol)
   Genes: WP_011911575.1

6. 1-(5-phosphoribosyl)-5-[(5-phosphoribosylamino)methylideneamino)imidazole-4-carboxamide isomerase, EC 5.3.1.16
   1-(5-Phosphoribosyl)-5-[(5-phosphoribosylamino)methylideneamino]imidazole-4-carboxamide <=> 5-[(5-phospho-1-deoxyribulos-1-ylamino)methylideneamino]-1-(5-phosphoribosyl)imidazole-4-carboxamide  (cytosol)
   Genes: WP_013984426.1

7. Imidazole-glycerol-3-phosphate synthase, EC 4.1.3.-
   L-Glutamine + 5-[(5-phospho-1-deoxyribulos-1-ylamino)methylideneamino]-1-(5-phosphoribosyl)imidazole-4-carboxamide => 5-Amino-1-(5-Phospho-D-ribosyl)imidazole-4-carboxamide + D-erythro-1-(Imidazol-4-yl)glycerol 3-phosphate + L-Glutamate + H+  (cytosol)
   Genes: WP_013984425.1 and WP_013984427.1

8. Imidazoleglycerol-phosphate dehydratase, EC 4.2.1.19
   D-erythro-1-(Imidazol-4-yl)glycerol 3-phosphate => H2O + 3-(Imidazol-4-yl)-2-oxopropyl phosphate  (cytosol)
   Genes: WP_013984428.1

9. Histidinol-phosphate transaminase, EC 2.6.1.9
   L-Glutamate + 3-(Imidazol-4-yl)-2-oxopropyl phosphate => 2-Oxoglutarate + L-Histidinol phosphate  (cytosol)
   Genes: WP_041771923.1

10. Histidinol-phosphatase, EC 3.1.3.15
   H2O + L-Histidinol phosphate => L-Histidinol + Phosphate  (cytosol)
   Genes: WP_013981184.1 or WP_013982373.1

11. Histidinol dehydrogenase, EC 1.1.1.23
   H2O + L-Histidinol + 2 NAD+ => 3 H+ + L-Histidine + 2 NADH  (cytosol)
   Genes: WP_013981936.1

Genes: WP_013983691.1, WP_013981935.1, WP_013981936.1, WP_013981184.1, WP_013982373.1, WP_041771923.1, WP_013984425.1, WP_013984427.1, WP_013984428.1, WP_011911575.1, WP_011911574.1, WP_013984426.1, WP_003294564.1, WP_013981762.1, WP_013982792.1